One subsystem of AGORA2 Staphylococcus hominis SK119, a genome-scale metabolic model of Staphylococcus hominis SK119, version 2.01: 68 reactions and 49 genes.

- 2,3-cyclic UMP(1-) + Water -> 3-UMP(2-) + proton in the cytosol. 2,3-Cyclic UMP 3-nucleotidohydrolase (EC 3.1.4.16), encoded by STAHO0001_RS06910.
- 2,3-Cyclic CMP + Water -> 3-cmp + proton in the cytosol. 2,3-Cyclic CMP 3-nucleotidohydrolase (EC 3.1.4.16), encoded by STAHO0001_RS06910.
- 2,3-Cyclic AMP + Water -> 3-AMP(2-) + proton in the cytosol. 2,3-Cyclic AMP 3-nucleotidohydrolase (EC 3.1.4.16), encoded by STAHO0001_RS06910.
- 2,3-Cyclic GMP + Water -> 3-GMP + proton in the cytosol. 2,3-Cyclic GMP 3-nucleotidohydrolase (EC 3.1.4.16), encoded by STAHO0001_RS06910.
- AMP + ATP <-> 2 ADP in the cytosol. Adenylate Kinase (EC 2.7.4.3), encoded by 629742.3.641_17.peg.
- AMP + triphosphate(5-) <-> ADP + Diphosphate in the cytosol. adenylate kinase (Inorganic triphosphate) (EC 2.7.4.3), encoded by EGX58_RS07580 or STAHO0001_RS03165.
- AMP + GTP <-> ADP + GDP in the cytosol. Adentylate Kinase (GTP) (EC 2.7.4.10, 2.7.4.4), encoded by 629742.3.641_17.peg.
- ATP -> 3,5-cyclic AMP(1-) + Diphosphate in the cytosol. Adenylate Cyclase (EC 4.6.1.1), encoded by (STAHO0001_RS01135 or WP_002448184.1) or (WP_002448184.1 or STAHO0001_RS01135).
- ADPribose + Water -> AMP + 2 proton + alpha-D-Ribose 5-phosphate in the cytosol. ADPribose Diphosphatase (EC 3.6.1.13), encoded by WP_002449463.1 or STAHO0001_RS09550 or EGX58_RS10470.
- Water + adenosine 3,5-bismonophosphate(4-) -> AMP + hydrogenphosphate in the cytosol. 3, 5-Bisphosphate Nucleotidase (EC 3.1.3.7, 3.1.3.97), no gene assigned.
- ATP + Cytidine -> ADP + CMP + proton in the cytosol. ATPcytidine 5-Phosphotransferase (EC 2.7.1.213, 2.7.1.48), encoded by STAHO0001_RS05010 or udk.
- Cytidine + GTP -> CMP + GDP + proton in the cytosol. cytidine kinase (GTP) (EC 2.7.1.213, 2.7.1.48), encoded by STAHO0001_RS05010 or udk.
- ATP + CMP <-> ADP + CDP in the cytosol. Cytidylate Kinase (CMP) (EC 2.7.4.14, 2.7.4.25), encoded by STAHO0001_RS09470 or cmk.
- AMP + CTP <-> ADP + CDP in the cytosol. adenylate kinase (CTP), encoded by 629742.3.641_17.peg.
- ATP + CDP <-> ADP + CTP in the cytosol. Nucleoside-Diphosphate Kinase (ATP:CDP) (EC 2.7.4.6), encoded by STAHO0001_RS09430 or ndk.
- CDP + Reduced thioredoxin -> dCDP + Water + Oxidized thioredoxin in the cytosol. Ribonucleoside-Diphosphate Reductase (CDP) (EC 1.17.4.1), encoded by STAHO0001_RS05785 and STAHO0001_RS05775 and STAHO0001_RS05780.
- AMP + dCTP <-> ADP + dCDP in the cytosol. adenylate kinase (dCTP), encoded by 629742.3.641_17.peg.
- ATP + dCMP <-> ADP + dCDP in the cytosol. Cytidylate Kinase (dCMP) (EC 2.7.4.13, 2.7.4.14, 2.7.4.25), encoded by STAHO0001_RS09470 or cmk.
- ATP + dCDP <-> ADP + dCTP in the cytosol. Nucleoside-Diphosphate Kinase (ATP:dCDP) (EC 2.7.4.6), encoded by STAHO0001_RS09430 or ndk.
- ATP + Deoxyuridine -> ADP + dUMP + proton in the cytosol. Deoxyuridine Kinase (ATP:Deoxyuridine) (EC 2.7.1.145, 2.7.1.21), encoded by (STAHO0001_RS03710 or EGX58_RS08020) or WP_002449233.1.
- dUMP + 5,10-Methylenetetrahydrofolate -> 7,8-Dihydrofolate + dTMP in the cytosol. Thymidylate Synthase (EC 2.1.1.45), encoded by 629742.3.1853_20.peg.
- ATP + dTMP -> ADP + dTDP in the cytosol. DTMP Kinase (EC 2.7.4.12, 2.7.4.13, 2.7.4.9), encoded by STAHO0001_RS10415 or WP_002449965.1.
- AMP + dTTP <-> ADP + dTDP in the cytosol. adenylate kinase (dTTP), encoded by 629742.3.641_17.peg.
- ATP + dTDP <-> ADP + dTTP in the cytosol. Nucleoside-Diphosphate Kinase (ATP:dTDP) (EC 2.7.4.6), encoded by STAHO0001_RS09430 or ndk.
- ATP + dUMP <-> ADP + dUDP in the cytosol. ATP:dUMP Phosphotransferase (EC 3.2.1.18), encoded by (STAHO0001_RS04530 or gmk) or WP_002449965.1.
- AMP + dUTP <-> ADP + dUDP in the cytosol. adenylate kinase (dUTP), encoded by 629742.3.641_17.peg.
- ATP + dUDP <-> ADP + dUTP in the cytosol. Nucleoside-Diphosphate Kinase (ATP:dUDP) (EC 2.7.4.6), encoded by STAHO0001_RS09430 or ndk.
- Deoxyuridine + hydrogenphosphate <-> 2-Deoxy-D-ribose 1-phosphate + uracil in the cytosol. Deoxyuridine Phosphorylase (EC 2.4.2.1, 2.4.2.2, 2.4.2.3, 2.4.2.4), encoded by STAHO0001_RS03610 or (EGX58_RS07930 or STAHO0001_RS03620) or deoD.
- Water + Inosine -> Hypoxanthine + D-ribose in the cytosol. Inosine hydrolase (EC 3.2.2.8), encoded by WP_002449011.1.
- ATP + GDP <-> ADP + GTP in the cytosol. Nucleoside-Diphosphate Kinase (ATP:GDP) (EC 2.7.4.6), encoded by STAHO0001_RS09430 or ndk.
- ATP + dIDP <-> ADP + dITP(4-) in the cytosol. Nucleoside-Diphosphate Kinase (ATP:DIDP) (EC 2.7.4.6), encoded by ndk.
- ATP + UDP <-> ADP + UTP in the cytosol. Nucleoside-Diphosphate Kinase (ATP:UDP) (EC 2.7.4.6), encoded by 629742.3.1886_16.peg.
- ATP + Ammonium + UTP -> ADP + CTP + 2 proton + hydrogenphosphate in the cytosol. CTP Synthase (NH3) (EC 6.3.4.2), encoded by STAHO0001_RS03670 or (EGX58_RS02015 or STAHO0001_RS00985).
- Cytidine + UTP -> CMP + proton + UDP in the cytosol. UTPcytidine 5-phosphotransferase (EC 2.7.1.48), encoded by STAHO0001_RS05010 or udk.
- AMP + UTP <-> ADP + UDP in the cytosol. Uridine triphosphate:AMP phosphotransferase (EC 2.7.4.10), encoded by 629742.3.641_17.peg.
- ATP + Nucleoside phosphate <-> ADP + Nucleoside diphosphate in the cytosol. ATP:nucleoside-phosphate phosphotransferase, encoded by STAHO0001_RS04530 or gmk.
- Water + Nucleoside triphosphate <-> proton + Nucleoside diphosphate + hydrogenphosphate in the cytosol. NTP phosphohydrolase, encoded by EGX58_RS00985.
- AMP + Water -> Adenosine + hydrogenphosphate in the cytosol. 5-Nucleotidase (AMP) (EC 3.1.3.5), encoded by STAHO0001_RS05485.
- Adenosine + ATP -> ADP + AMP + proton in the cytosol. Adenosine Kinase (EC 2.7.1.20, 2.7.1.74), encoded by STAHO0001_RS05330 or WP_002449009.1.
- Adenosine + hydrogenphosphate <-> Adenine + alpha-D-Ribose 1-phosphate in the cytosol. Purine-Nucleoside Phosphorylase (Adenosine) (EC 2.4.2.1), encoded by STAHO0001_RS03610 or deoD.
- hydrogenphosphate + xanthosine <-> alpha-D-Ribose 1-phosphate + Xanthine in the cytosol. Purine-Nucleoside Phosphorylase (Xanthosine) (EC 2.4.2.-, 2.4.2.1), encoded by STAHO0001_RS03610 or deoD.
- ADP + Reduced thioredoxin -> dADP + Water + Oxidized thioredoxin in the cytosol. Ribonucleoside-Diphosphate Reductase (ADP) (EC 1.17.4.1), encoded by STAHO0001_RS05785 and STAHO0001_RS05780 and STAHO0001_RS05775.
- AMP + dATP <-> ADP + dADP in the cytosol. adenylate kinase (dATP), encoded by 629742.3.641_17.peg.
- dATP + GMP <-> dADP + GDP in the cytosol. guanylate kinase (GMPdATP) (EC 2.7.4.8), encoded by gmk or STAHO0001_RS04530.
- ATP + dADP <-> ADP + dATP in the cytosol. Nucleoside-Diphosphate Kinase (ATP:dADP) (EC 2.7.4.6), encoded by STAHO0001_RS09430 or ndk.
- ATP + dAMP(2-) <-> ADP + dADP in the cytosol. ATP:AMP Phosphotransferase Ec:2.7.4.11, encoded by STAHO0001_RS03165 or EGX58_RS07580.
- GDP + Reduced thioredoxin -> dGDP + Water + Oxidized thioredoxin in the cytosol. Ribonucleoside-Diphosphate Reductase (GDP) (EC 1.17.4.1), encoded by STAHO0001_RS05775 and STAHO0001_RS05780 and STAHO0001_RS05785.
- AMP + dGTP <-> ADP + dGDP in the cytosol. adenylate kinase (dGTP), encoded by 629742.3.641_17.peg.
- ATP + dGMP <-> ADP + dGDP in the cytosol. Deoxyguanylate Kinase (dGMP:ATP) (EC 2.7.4.12, 2.7.4.13, 2.7.4.8), encoded by (gmk or STAHO0001_RS04530) or (gmk or STAHO0001_RS04530).
- ATP + dGDP <-> ADP + dGTP in the cytosol. Nucleoside-Diphosphate Kinase (ATP:dGDP) (EC 2.7.4.6), encoded by STAHO0001_RS09430 or ndk.
- Reduced thioredoxin + UDP -> dUDP + Water + Oxidized thioredoxin in the cytosol. Ribonucleoside-Diphosphate Reductase (UDP) (EC 1.17.4.1), encoded by STAHO0001_RS05785 and STAHO0001_RS05775 and STAHO0001_RS05780.
- ATP + proton + sulfate -> 5-adenylyl sulfate(2-) + Diphosphate in the cytosol. Sulfate Adenylyltransferase (EC 2.7.7.4), encoded by 629742.3.389_11.peg or 629742.3.391_4.peg.
- 5-adenylyl sulfate(2-) + ATP -> ADP + proton + Phosphoadenosine phosphosulfate in the cytosol. Adenylyl-Sulfate Kinase (EC 2.7.1.25), encoded by 629742.3.1343.peg.
- ATP + Thymidine -> ADP + dTMP + proton in the cytosol. Thymidine Kinase (ATP:Thymidine) (EC 2.7.1.145, 2.7.1.21), encoded by (STAHO0001_RS03710 or EGX58_RS08020) or WP_002449233.1.
- ATP + UMP <-> ADP + UDP in the cytosol. UMP Kinase (EC 2.7.4.14, 2.7.4.22, 2.7.4.4), encoded by (EGX58_RS07580 or STAHO0001_RS03165) or (STAHO0001_RS04530 or gmk).
- L-aspartate + GTP + IMP -> N6-(1,2-Dicarboxyethyl)-AMP + GDP + 2 proton + hydrogenphosphate in the cytosol. Adenylosuccinate Synthase (EC 6.3.4.4), encoded by 629742.3.1626.peg.
- Cytidine + ITP(3-) -> CMP + proton + IDP(3-) in the cytosol. ITPcytidine 5-phosphotransferase (EC 2.7.4.14), encoded by cmk or STAHO0001_RS09470.
- ATP + IDP(3-) <-> ADP + ITP(3-) in the cytosol. Nucleoside-Diphosphate Kinase (ATP:IDP) (EC 2.7.4.6), encoded by STAHO0001_RS09430 or ndk.
- ATP + 2-deoxyadenosine -> ADP + dAMP(2-) + proton in the cytosol. Deoxyadenosine Kinase (EC 2.7.1.145, 2.7.1.74, 2.7.1.76), encoded by (STAHO0001_RS05450 or WP_002449025.1 or STAHO0001_RS05455) and (STAHO0001_RS05455 or STAHO0001_RS05450).
- dAMP(2-) + Water -> 2-deoxyadenosine + hydrogenphosphate in the cytosol. 5-Nucleotidase (dAMP) (EC 3.1.3.5, 3.1.3.89), encoded by STAHO0001_RS05485.
- ATP + GMP <-> ADP + GDP in the cytosol. Guanylate Kinase (GMP:ATP) (EC 2.7.4.8), encoded by (gmk or STAHO0001_RS04530) or (gmk or STAHO0001_RS04530).
- GMP + 2 proton + Nicotinamide adenine dinucleotide phosphate - reduced -> IMP + Nicotinamide adenine dinucleotide phosphate + Ammonium in the cytosol. GMP Reductase (EC 1.7.1.7), encoded by 629742.3.1190.peg.
- Water + IMP + Nicotinamide adenine dinucleotide -> proton + Nicotinamide adenine dinucleotide - reduced + Xanthosine 5-phosphate in the cytosol. IMP Dehydrogenase (EC 1.1.1.205), encoded by 629742.3.31_19.peg.
- ATP + L-glutamine + Water + Xanthosine 5-phosphate -> AMP + L-glutamate + GMP + 2 proton + Diphosphate in the cytosol. GMP Synthase (EC 6.3.5.2), encoded by 629742.3.32_17.peg.
- GMP + Water -> Guanosine + hydrogenphosphate in the cytosol. 5-Nucleotidase (GMP) (EC 3.1.3.5), encoded by STAHO0001_RS05485.
- Water + Xanthosine 5-phosphate -> hydrogenphosphate + xanthosine in the cytosol. 5-Nucleotidase (XMP) (EC 3.1.3.5), encoded by STAHO0001_RS05485.
- dGMP + Water -> Deoxyguanosine + hydrogenphosphate in the cytosol. 5-Nucleotidase (dGMP) (EC 3.1.3.5, 3.1.3.89), encoded by STAHO0001_RS05485.
- ATP + Deoxyguanosine -> ADP + dGMP + proton in the cytosol. ATP:Deoxyguanosine 5-Phosphotransferase (EC 2.7.1.113), encoded by ((STAHO0001_RS05450 or STAHO0001_RS05455) and (STAHO0001_RS05450 or WP_002449025.1 or STAHO0001_RS05455)) or (STAHO0001_RS05455 or WP_002449025.1 or STAHO0001_RS05450).

Subsystem: Nucleotide interconversion